Pathway: Sulfur cycle - Komagataeibacter europaeus
KEGG pathway keu01320
Organism: Komagataeibacter europaeus (Prokaryotes > Bacteria > Alphaproteobacteria > Komagataeibacter)
Genes are placed on KEGG's reference pathway by orthology. The organism may not use every step.
Only part of this genome's gene assignments is listed here.
Class: Pathway map

Assimilatory sulfate reduction, sulfate => H2S (module M00176, complete in this genome)
1. Sulfate => Adenylyl sulfate. ATP + Sulfate <=> Diphosphate + Adenylyl sulfate (R00529, EC 2.7.7.4). Catalysed by bifunctional enzyme CysN/CysC: S101446_01006; sulfate adenylyltransferase subunit 2: cysD (S101446_01005).
2. Adenylyl sulfate => 3'-Phosphoadenylyl sulfate. ATP + Adenylyl sulfate <=> ADP + 3'-Phosphoadenylyl sulfate (R00509, EC 2.7.1.25). Catalysed by bifunctional enzyme CysN/CysC: S101446_01006.
3. 3'-Phosphoadenylyl sulfate => Sulfite. Thioredoxin + 3'-Phosphoadenylyl sulfate <=> Thioredoxin disulfide + Sulfite + Adenosine 3',5'-bisphosphate (R02021, EC 1.8.4.8). Catalysed by phosphoadenosine phosphosulfate reductase: cysH (S101446_01004).
4. Sulfite => Hydrogen sulfide. Hydrogen sulfide + 3 NADP+ + 3 H2O <=> Sulfite + 3 NADPH + 3 H+ (R00858, EC 1.8.1.2). Catalysed by sulfite reductase (NADPH) flavoprotein alpha-component: nasA (S101446_03205); sulfite reductase (NADPH) hemoprotein beta-component: cysI (S101446_01008).

Further reactions
Hydrogen sulfide => L-Cysteine. O-Acetyl-L-serine + Hydrogen sulfide <=> L-Cysteine + Acetate (R00897, EC 2.5.1.47). Catalysed by cysteine synthase: cysK (S101446_01801), S101446_01958.

Modules complete in this genome
Cysteine biosynthesis, serine => cysteine (M00021)
Assimilatory sulfate reduction, sulfate => H2S (M00176)
